One subsystem of HB (cumbof/muODE), a genome-scale metabolic model of an organism or community that the file does not name: 9 reactions and 2 genes.

- 2-Oxoglutarate + L-Aspartate <-> L-Glutamate + Oxaloacetate in the cytosol. L-Aspartate:2-oxoglutarate aminotransferase (EC 2.6.1.1, 2.6.1.57, 2.6.1.27), encoded by DS996843_1_130 or DS996848_1_51.
- 2-Oxoglutarate + L-Tryptophan <-> L-Glutamate + Indolepyruvate in the cytosol. L-Tryptophan:2-oxoglutarate aminotransferase (EC 2.6.1.1, 2.6.1.57, 2.6.1.27), encoded by DS996843_1_130 or DS996848_1_51.
- 2-Oxoglutarate + L-Phenylalanine <-> L-Glutamate + Phenylpyruvate in the cytosol. L-Phenylalanine:2-oxoglutarate aminotransferase (EC 2.6.1.1, 2.6.1.57, 2.6.1.27), encoded by DS996843_1_130 or DS996848_1_51.
- 2-Oxoglutarate + L-Tyrosine <-> L-Glutamate + p-hydroxyphenylpyruvate in the cytosol. L-Tyrosine:2-oxoglutarate aminotransferase (EC 2.6.1.1, 2.6.1.57, 2.6.1.27), encoded by DS996843_1_130 or DS996848_1_51.
- 2-Oxoglutarate + L-Cysteine <-> L-Glutamate + Mercaptopyruvate in the cytosol. L-Cysteine:2-oxoglutarate aminotransferase (EC 2.6.1.1, 2.6.1.57, 2.6.1.27), encoded by DS996843_1_130 or DS996848_1_51.
- 2-Oxoglutarate + L-Cysteate <-> L-Glutamate + 3-Sulfopyruvate in the cytosol. L-Cysteate:2-oxoglutarate aminotransferase (EC 2.6.1.1, 2.6.1.57, 2.6.1.27), encoded by DS996843_1_130 or DS996848_1_51.
- 2-Oxoglutarate + 3-Sulfinoalanine <-> L-Glutamate + 3-Sulfinopyruvate in the cytosol. 3-Sulfino-L-alanine:2-oxoglutarate aminotransferase (EC 2.6.1.1, 2.6.1.57, 2.6.1.27), encoded by DS996843_1_130 or DS996848_1_51.
- 2-Oxoglutarate + 5-Hydroxy-L-tryptophan <-> L-Glutamate + 5-Hydroxyindolepyruvate in the cytosol. 5-Hydroxy-L-tryptophan:2-oxoglutarate aminotransferase (EC 2.6.1.1, 2.6.1.57, 2.6.1.27), encoded by DS996843_1_130 or DS996848_1_51.
- 2-Oxoglutarate + (2S,4R)-2-amino-4-hydroxypentanedioate <-> L-Glutamate + (2R)-2-hydroxy-4-oxopentanedioate in the cytosol. L-erythro-4-Hydroxyglutamate:2-oxoglutarate aminotransferase (EC 2.6.1.1, 2.6.1.57, 2.6.1.27), encoded by DS996843_1_130 or DS996848_1_51.

Genes: DS996843_1_130, DS996848_1_51

Subsystem: L-tryptophan degradation IV (via indole-3-lactate)